Pathway: Bacterial secretion system - Helicobacter pylori 908
KEGG pathway hpi03070
Organism: Helicobacter pylori 908 (Prokaryotes > Bacteria > Campylobacterota > Helicobacter)
Projected from a reference pathway through KEGG orthologs, so not all of it need apply to this organism.
Class: Environmental Information Processing > Membrane transport

Genes:
  secD (hp908_1553): Protein-export membrane protein [K03072]
  secF (hp908_1554): Protein-export membrane protein [K03074]
  secE (hp908_1205): Preprotein translocase subunit [K03073]
  secG (hp908_1255): Preprotein translocase subunit [K03075]
  secY (hp908_1300): Preprotein translocase subunit [K03076]
  yajC (hp908_1552): Preprotein translocase subunit [K03210]
  yidC (hp908_1430): Inner membrane protein translocase component [K03217]
  secA (hp908_0800): Protein exporting cytoplasmic protein [K03070; EC 7.4.2.8]
  ftsY (hp908_0777): Signal recognition particle receptor protein [K03110]
  ffh (hp908_1148): Signal recognition particle [K03106; EC 3.6.5.4]
  hp908_0334: twin-arginine translocation protein:TatA [K03116]
  tatB (hp908_0404): Twin-arginine translocation protein [K03117]
  tatC (hp908_0403): Twin-arginine translocation protein [K03118]
  vacA2 (hp908_0900): vacuolating cytotoxin [K11028]
  vacA3 (hp908_0901): vacuolating cytotoxin [K11028]
  tadA (hp908_1007): typeII/IV secretion system ATP hydrolase [K03196; EC 7.4.2.8]
  hp908_1405: energy providing protein [K03196; EC 7.4.2.8]
  virB11a (hp908_0525): ATPase like protein [K03196; EC 7.4.2.8]
  hp908_1012: hypothetical protein [K03205; EC 7.4.2.8]
